One subsystem of nanno_CCMP537_no_underscores (svooss/iSO1949_N_oceanica-GEM), a genome-scale metabolic model of an organism or community that the file does not name: 45 reactions and 33 genes.

- Chlorophyllide a + Geranylgeranyl diphosphate -> geranylgeranyl-Chlorophyllide a + H+ + Diphosphate in the U. chlorophyll a synthase (geranylgeranyl) (EC 2.5.1, 2.5.1.62), encoded by NSV4U002363.m.18256 or NSV4U006516.m.24421.
- geranylgeranyl-Chlorophyllide a + 3 H+ + 3 NADPH -> Chlorophyll a + 3 NADP+ in the U. geranylgeranyl-chlorophyllide a reductase (EC 1.3.1.83), encoded by evm.model.NODE_9691_length_24646_cov_21.952974.2.
- Chlorophyllide a + Phytyl diphosphate -> Chlorophyll a + H+ + Diphosphate in the U. chlorophyll a synthase (phytyl) (EC 2.5.1.62), encoded by NSV4U002363.m.18256 or NSV4U006516.m.24421.
- Chlorophyllide b + Geranylgeranyl diphosphate -> geranylgeranyl-Chlorophyllide b + H+ + Diphosphate in the U. chlorophyll b synthase (geranylgeranyl), encoded by NSV4U002363.m.18256 or NSV4U006516.m.24421.
- geranylgeranyl-Chlorophyllide b + 3 H+ + 3 NADPH -> Chlorophyll b + 3 NADP+ in the U. geranylgeranyl-chlorophyllide b reductase, encoded by evm.model.NODE_9691_length_24646_cov_21.952974.2.
- Chlorophyllide b + Phytyl diphosphate -> Chlorophyll b + H+ + Diphosphate in the U. chlorophyll b synthase (phytyl) (EC 2.5.1.62), encoded by NSV4U002363.m.18256 or NSV4U006516.m.24421.
- Apocytochrome c + Protoheme <-> Cytochrome c in the mitochondrion. heme c ligase (mitochondria) (EC 4.4.1.17), encoded by evm.model.NODE_1168_length_33056_cov_37.193279.3 or evm.model.NODE_8126_length_5418_cov_28.517349.2.
- trans,trans-Farnesyl diphosphate + H2O + Protoheme -> H+ + Heme O + Diphosphate in the mitochondrion. heme o synthase (mitochondria) (EC 2.5.1.-), encoded by evm.model.NODE_5035_length_104762_cov_45.917507.8 or evm.model.NODE_5035_length_104762_cov_45.917507.9 or evm.model.NODE_5035_length_104762_cov_45.917507.11.
- H2O + Heme O -> 5 H+ + Heme A in the mitochondrion. heme a synthase (mitochondria) (EC 1.3), encoded by NSV4U003643.m.20256.
- Chlorophyllide a <-> Magnesium + Pheophorbide a in the H. chlorophyllide a demetalase, no gene assigned.
- ATP + H2O + Magnesium + Protoporphyrin IX -> ADP + H+ + Magnesium protoporphyrin IX + Phosphate in the H. Mg-protoporphyrin IX magnesium-lyase (EC 6.6.1.1), encoded by NSV4U000084.m.13956 or NSV4U000124.m.14050 or NSV4U003381.m.19882 or NSV4U021428.m.38450.
- S-Adenosyl-L-methionine + Magnesium protoporphyrin IX <-> S-Adenosyl-L-homocysteine + H+ + Magnesium protoporphyrin IX monomethyl ester in the H. S-adenosyl-L-methionine:Mg-protoporphyrin IX methyltransferase, encoded by evm.model.NODE_2480_length_85397_cov_42.408234.25.
- H+ + Magnesium protoporphyrin IX monomethyl ester + NADPH + O2 -> H2O + 13(1)-Hydroxy-magnesium-protoporphyrin IX 13-monomethyl ester + NADP+ in the H. Mg-protoporphyrin IX monomethyl ester (oxidative) cyclase I, encoded by 537_ycf59_cp.
- 2 H+ + 13(1)-Hydroxy-magnesium-protoporphyrin IX 13-monomethyl ester + NADPH + O2 -> 2 H2O + NADP+ + 13(1)-Oxo-magnesium-protoporphyrin IX 13-monomethyl ester in the H. Mg-protoporphyrin IX monomethyl ester (oxidative) cyclase II (EC 1.14.13.81), encoded by 537_ycf59_cp.
- NADPH + O2 + 13(1)-Oxo-magnesium-protoporphyrin IX 13-monomethyl ester -> Divinylprotochlorophyllide a + 2 H2O + NADP+ in the H. Mg-protoporphyrin IX monomethyl ester (oxidative) cyclase III, encoded by 537_ycf59_cp.
- Divinylprotochlorophyllide a + H+ + NADPH + photon (417 to 472 nm, indigo/blue) -> Divinyl chlorophyllide a + NADP+ in the H. divinylprotochlorophyllide oxidoreductase (light-dependent, 450 nm), encoded by evm.model.NODE_637_length_17217_cov_56.859207.2.
- Divinyl chlorophyllide a + H+ + NADPH <-> Chlorophyllide a + NADP+ in the H. divinyl chlorophyllide vinyl-reductase (EC 1.3.1.75), encoded by evm.model.NODE_6671_length_7610_cov_36.387516.2.
- Chlorophyllide a + O2 <-> Chlorophyllide b + H2O in the H. chlorophyllide a oxidase, no gene assigned.
- Divinylprotochlorophyllide a + H+ + NADPH + photon (608 to 666 nm, orange/red) -> Divinyl chlorophyllide a + NADP+ in the H. divinylprotochlorophyllide oxidoreductase (light-dependent, 648 nm), encoded by evm.model.NODE_637_length_17217_cov_56.859207.2.
- Divinylprotochlorophyllide a + H+ + NADPH <-> NADP+ + Protochlorophyllide a in the H. divinylprotochlorophyllide vinyl-reductase, encoded by evm.model.NODE_6671_length_7610_cov_36.387516.2.
- H+ + NADPH + Protochlorophyllide a + photon (417 to 472 nm, indigo/blue) -> Chlorophyllide a + NADP+ in the H. protochlorophyllide oxidoreductase (light-dependent, 450 nm), encoded by evm.model.NODE_637_length_17217_cov_56.859207.2.
- H+ + NADPH + Protochlorophyllide a + photon (608 to 666 nm, orange/red) -> Chlorophyllide a + NADP+ in the H. protochlorophyllide oxidoreductase (light-dependent, 648 nm), encoded by evm.model.NODE_637_length_17217_cov_56.859207.2.
- ATP + H+ + H2O + Protochlorophyllide a -> ADP + Chlorophyllide a + Phosphate in the H. protochlorophyllide reductase (light-independent), encoded by NSV4U005259.m.22717. Closed in the default model.
- 3 H+ + Pheophorbide a <-> methyl formate + Pyropheophorbide a in the H. pheophorbide demethoxycarbonylase, no gene assigned.
- Coproporphyrinogen I + NADP+ <-> Coproporphyrin I + 5 H+ + NADPH in the H. coproporphyrinogen I oxidase, no gene assigned.
- Coproporphyrinogen III + 6 NADP+ <-> Coproporphyrin III + 6 NADPH in the H. coproporphyrinogen III oxidase, no gene assigned.
- Coproporphyrinogen III + 2 H+ + 2 O2 -> 2 CO2 + 2 Hydrogen peroxide + Protoporphyrinogen IX in the H. coproporphyrinogen III oxidase (O2 required) (EC 1.3.3.3), encoded by NSV4U003983.m.20815 or evm.model.NODE_3528_length_2825_cov_35.500885.1.
- 3 O2 + Protoporphyrinogen IX -> 3 Hydrogen peroxide + Protoporphyrin IX in the H. protoporphyrinogen IX oxidase (EC 1.3.3.4), encoded by NSV4U000932.m.15658.
- Fe2+ + Protoporphyrin IX -> Protoheme in the H. ferrochelatase (EC 4.99.1.1), encoded by evm.model.NODE_9757_length_73537_cov_28.827461.8.
- Apocytochrome c + Protoheme <-> Cytochrome c in the H. heme c ligase (chloroplast) (EC 4.4.1.17), encoded by evm.model.NODE_1168_length_33056_cov_37.193279.3 or evm.model.NODE_8126_length_5418_cov_28.517349.2.
- 3 H+ + 3 NADPH + 3 O2 + Protoheme -> Biliverdin + Carbon monoxide + Fe2+ + 3 H2O + 3 NADP+ in the H. heme oxygenase (EC 1.14.99.3), encoded by evm.model.NODE_5958_length_8577_cov_55.010960.1.
- Fe2+ + Sirohydrochlorin -> Siroheme in the H. sirohydrochlorin ferrochelatase (EC 4.99.1.4), encoded by evm.model.NODE_11837_length_92417_cov_28.714565.9.
- L-Glutamate 1-semialdehyde <-> 5-Amino-4-oxopentanoate + H+ in the H. glutamate-1-semialdehyde aminotransferase (EC 5.4.3.8), encoded by NSV4U003315.m.19791.
- 2 5-Amino-4-oxopentanoate + H+ -> 2 H2O + Porphobilinogen in the H. porphobilinogen synthase (EC 4.2.1.24), encoded by evm.model.NODE_9973_length_179428_cov_24.782236.21.
- H2O + 4 Porphobilinogen <-> Hydroxymethylbilane + 4 Ammonium in the H. porphobilinogen deaminase (EC 2.5.1.61, 4.3.1.8), encoded by evm.model.NODE_7530_length_125968_cov_28.826210.26.
- Hydroxymethylbilane -> H2O + Uroporphyrinogen I in the H. uroporphyrinogen I synthase, no gene assigned.
- NADPH + Uroporphyrinogen I <-> 7 H+ + NADP+ + Uroporphyrin I in the H. uroporphyrinogen I reductase, no gene assigned.
- 4 H+ + Uroporphyrinogen I -> 4 CO2 + Coproporphyrinogen I in the H. uroporphyrinogen decarboxylase (uroporphyrinogen I) (EC 4.1.1.37), encoded by evm.model.NODE_13931_length_76375_cov_32.742809.16 or NSV4U005894.m.23610.
- Hydroxymethylbilane -> H2O + Uroporphyrinogen III in the H. uroporphyrinogen III synthase (EC 4.2.1.75), encoded by NSV4U005214.m.22648.
- 2 S-Adenosyl-L-methionine + Uroporphyrinogen III -> 2 S-Adenosyl-L-homocysteine + dihydrosirohydrochlorin + 2 H+ in the H. uroporphyrinogen methyltransferase (EC 2.1.1.107), encoded by evm.model.NODE_8354_length_6457_cov_35.367664.1.
- dihydrosirohydrochlorin + H+ + NADP+ <-> NADPH + Sirohydrochlorin in the H. precorrin 2 dehydrogenase, no gene assigned.
- NADP+ + Uroporphyrinogen III <-> 5 H+ + NADPH + Uroporphyrin III in the H. uroporphyrinogen III oxidase, no gene assigned.
- 4 H+ + Uroporphyrinogen III -> 4 CO2 + Coproporphyrinogen III in the H. uroporphyrinogen decarboxylase (uroporphyrinogen III) (EC 4.1.1.37), encoded by evm.model.NODE_13931_length_76375_cov_32.742809.16 or NSV4U005894.m.23610.
- L-Glutamyl-tRNA(Glu) + H+ + NADPH -> L-Glutamate 1-semialdehyde + NADP+ + tRNA(Glu) in the H. glutamyl-tRNA reductase (EC 1.2.1.70), encoded by evm.model.NODE_7521_length_97004_cov_27.179478.29.
- ATP + L-Glutamate + tRNA(Glu) -> AMP + L-Glutamyl-tRNA(Glu) + H+ + Diphosphate in the H. glutamyl-tRNA synthetase (EC 6.1.1, 6.1.1.17, 6.1.1.24), encoded by NSV4U012588.m.31317.

Genes: NSV4U002363.m.18256, NSV4U006516.m.24421, NSV4U003983.m.20815, evm.model.NODE_3528_length_2825_cov_35.500885.1, evm.model.NODE_6671_length_7610_cov_36.387516.2, evm.model.NODE_637_length_17217_cov_56.859207.2, evm.model.NODE_9757_length_73537_cov_28.827461.8, NSV4U003315.m.19791, evm.model.NODE_9691_length_24646_cov_21.952974.2, evm.model.NODE_7521_length_97004_cov_27.179478.29, NSV4U012588.m.31317, NSV4U003643.m.20256, evm.model.NODE_1168_length_33056_cov_37.193279.3, evm.model.NODE_8126_length_5418_cov_28.517349.2, evm.model.NODE_5035_length_104762_cov_45.917507.8, evm.model.NODE_5035_length_104762_cov_45.917507.9, evm.model.NODE_5035_length_104762_cov_45.917507.11, evm.model.NODE_5958_length_8577_cov_55.010960.1, 537_ycf59_cp, NSV4U000084.m.13956, NSV4U000124.m.14050, NSV4U003381.m.19882, NSV4U021428.m.38450, evm.model.NODE_2480_length_85397_cov_42.408234.25, NSV4U005259.m.22717, evm.model.NODE_7530_length_125968_cov_28.826210.26, evm.model.NODE_9973_length_179428_cov_24.782236.21, NSV4U000932.m.15658, evm.model.NODE_11837_length_92417_cov_28.714565.9, evm.model.NODE_8354_length_6457_cov_35.367664.1, NSV4U005214.m.22648, evm.model.NODE_13931_length_76375_cov_32.742809.16, NSV4U005894.m.23610

Subsystem: Porphyrin and chlorophyll metabolism